bin5.fa_assembly.RAST.mdl (vicru93/Community-scale-metabolic-modelling-in-AD): Lipopolysaccharide biosynthesis
Organism: an organism or community that the file does not name
12 reactions and 1 gene.
The model file names no subsystems; reactions are grouped by the subsystem or pathway that their identifiers have in BiGG, VMH, KEGG or MetaCyc, so a group may be only a fragment of its pathway.

- H2O + Phosphoenolpyruvate + D-Arabinose5-phosphate → Phosphate + 3-Deoxy-D-manno-octulosonate8-phosphate in the cytosol. phosphoenolpyruvate:D-arabinose-5-phosphate C-(1-carboxyvinyl)transferase (phosphate-hydrolysing, 2-carboxy-2-oxoethyl-forming) (EC 4.1.2.16, 2.5.1.55), no gene assigned.
- H2O + 3-Deoxy-D-manno-octulosonate8-phosphate → Phosphate + KDO in the cytosol. 3-Deoxy-D-manno-octulosonate-8-phosphate 8-phosphohydrolase (EC 3.1.3.45), encoded by bin5.fa_assembly.RAST.CDS.1632.
- CTP + KDO → CMP-KDO + PPi + H+ in the cytosol. CTP:3-deoxy-D-manno-octulosonate cytidylyltransferase (EC 2.7.7.38), no gene assigned.
- KDO-lipid IV(A) + CMP-KDO → CMP + H+ + kdo2-lipid iva in the cytosol. CMP-3-deoxy-D-manno-oct-2-ulosonate:(KDO)-lipid IVA 3-deoxy-D-manno-oct-2-ulosonate transferase (EC 2.4.99.13), no gene assigned.
- kdo2-lipid iva + Dodecanoyl-ACP → Lauroyl-KDO2-lipid IV(A) + ACP in the cytosol. Endotoxin Synthesis (lauroyl transferase) (EC 2.3.1.-, 2.3.1.241), no gene assigned.
- CMP-KDO + Lipid IV(A) → CMP + H+ + KDO-lipid IV(A) in the cytosol. CMP-3-deoxy-D-manno-oct-2-ulosonate:lipid IVA 3-deoxy-D-manno-oct-2-ulosonate transferase (EC 2.4.99.12), no gene assigned.
- UDP-N-acetylglucosamine + H+ + HMA → UDP-3-O-(beta-hydroxymyristoyl)-N-acetylglucosamine + ACP in the cytosol. (R)-3-Hydroxytetradecanoly-[acyl-carrier-protein]:UDP-N-acetyl-glucosamine 3-O-(3-hydroxytetradecanoyl)transferase (EC 2.3.1.129), no gene assigned.
- UDP-3-O-(beta-hydroxymyristoyl)-N-acetylglucosamine + H2O → Acetate + UDP-3-O-(beta-hydroxymyristoyl)-D-glucosamine in the cytosol. UDP-3-O-[(3R)-3-hydroxymyristoyl]-N-acetylglucosamine amidohydrolase (EC 3.5.1.108), no gene assigned.
- UDP-3-O-(beta-hydroxymyristoyl)-D-glucosamine + HMA → UDP-2,3-bis(3-hydroxytetradecanoyl)glucosamine + ACP in the cytosol. (3R)-3-hydroxymyristoyl-[acyl-carrier protein]:UDP-3-O-[(3R)-3-hydroxymyristoyl]-alpha-D-glucosamine N-acetyltransferase (EC 2.3.1.191), no gene assigned.
- UDP-2,3-bis(3-hydroxytetradecanoyl)glucosamine + Lipid X → UDP + Lipid A disaccharide in the cytosol. UDP-2,3-bis(3-hydroxytetradecanoyl)glucosamine:2,3-bis-(3-hydroxytetradecanoyl)-alpha-D-glucosaminyl-1-phosphate 2,3-bis(3-hydroxytetradecanoyl)-glucosaminyltransferase (EC 2.4.1.182), no gene assigned.
- Lipid A disaccharide + ATP → Lipid IV(A) + ADP + H+ in the cytosol. ATP:2,3,2',3'-tetrakis(3-hydroxytetradecanoyl)-D-glucosaminyl-beta-D-1,6-glucosaminyl-alpha-phosphate 4-O'-phosphotransferase (EC 2.7.1.130), no gene assigned.
- H2O + UDP-2,3-bis(3-hydroxytetradecanoyl)glucosamine → 2 H+ + UMP + Lipid X in the cytosol. UDP-2,3-bis[(3R)-3-hydroxymyristoyl]-alpha-D-glucosamine 2,3-bis[(3R)-3-hydroxymyristoyl]-beta-D-glucosaminyl 1-phosphate phosphohydrolase (EC 3.6.1.54), no gene assigned.